Cardiolipin Biosynthesis CL(12:0/a-13:0/i-13:0/16:0) (SMP0191918)

Organism: Homo sapiens
Category: Metabolite Pathway / Metabolic

Reactions among these elements:
1. Dihydroxyacetone phosphate + NADH => Glycerol 3-phosphate + NAD; catalysed by Glycerol-3-phosphate dehydrogenase [NAD(+)], cytoplasmic (GPD1)
2. Lauroyl-CoA + Glycerol 3-phosphate => Coenzyme A + LysoPA(12:0/0:0); catalysed by Glycerol-3-phosphate acyltransferase (GPAM), glycerol-3-phosphate acyltransferase

Proteins:
Glycerol-3-phosphate dehydrogenase [NAD(+)], cytoplasmic (GPD1, P21695); 1-Acyl-sn-glycerol-3-phosphate acyltransferase epsilon (AGPAT5, Q9NUQ2); Phosphatidate cytidylyltransferase 2 (CDS2, O95674); CDP-diacylglycerol--glycerol-3-phosphate 3-phosphatidyltransferase, mitochondrial (PGS1, Q32NB8); Phosphatidylglycerophosphatase and protein-tyrosine phosphatase 1 (PTPMT1, Q8WUK0); Cardiolipin synthase (CRLS1, Q9UJA2); Glycerol-3-phosphate acyltransferase

Genes in the diagram:
GPAM

Metabolites:
Anteisotridecanoyl-CoA; Coenzyme A; Cytidine monophosphate; Cytidine triphosphate; Dihydroxyacetone phosphate; Glycerol 3-phosphate; Hydrogen Ion; Lauroyl-CoA; LysoPA(12:0/0:0); NAD; NADH; PG(16:0/16:0); Phosphate; Pyrophosphate; Water

Description:
Cardiolipin (CL) is an important component of the inner mitochondrial membrane where it constitutes about 20% of the total lipid composition. It is essential for the optimal function of numerous enzymes that are involved in mitochondrial energy metabolism (Wikipedia). Cardiolipin biosynthesis occurs mainly in the mitochondria, but there also exists an alternative synthesis route for CDP-diacylglycerol that takes place in the endoplasmic reticulum. This second route may supplement this pathway. All membrane-localized enzymes are coloured dark green in the image. First, dihydroxyacetone phosphate (or glycerone phosphate) from glycolysis is used by the cytosolic enzyme glycerol-3-phosphate dehydrogenase [NAD(+)] to synthesize sn-glycerol 3-phosphate. Second, the mitochondrial outer membrane enzyme glycerol-3-phosphate acyltransferase esterifies an acyl-group to the sn-1 position of sn-glycerol 3-phosphate to form 1-acyl-sn-glycerol 3-phosphate (lysophosphatidic acid or LPA). Third, the enzyme 1-acyl-sn-glycerol-3-phosphate acyltransferase converts LPA into phosphatidic acid (PA or 1,2-diacyl-sn-glycerol 3-phosphate) by esterifying an acyl-group to the sn-2 position of the glycerol backbone. PA is then transferred to the inner mitochondrial membrane to continue cardiolipin synthesis. Fourth, magnesium-dependent phosphatidate cytidylyltransferase catalyzes the conversion of PA into CDP-diacylglycerol. Fifth, CDP-diacylglycerol--glycerol-3-phosphate 3-phosphatidyltransferase synthesizes phosphatidylglycerophosphate (PGP). Sixth, phosphatidylglycerophosphatase and protein-tyrosine phosphatase dephosphorylates PGP to form phosphatidylglycerol (PG). Last, cardiolipin synthase catalyzes the synthesis of cardiolipin by transferring a phosphatidyl group from a second CDP-diacylglycerol to PG. It requires a divalent metal cation cofactor.

References:
PMID 16678169, PMID 21173190, PMID 22409430, PMID 16460752, PMID 24549054, PMID 7772607, PMID 14702039, PMID 17974005